output_orthofinder_from_IAI1 (PaulineGHG/aucomana): adenosine ribonucleotides de novo biosynthesis
Organism: an organism or community that the file does not name
3 reactions and 3 genes.

reaction | equation | compartment | EC | gene rule | PMID
ADENYL-KIN-RXN: adenylate kinase | AMP + ATP ⇌ 2 ADP | cytosol | - | EC042_0512 | -
ADENYLOSUCCINATE-SYNTHASE-RXN: adenylosuccinate synthetase | GTP + L-aspartate + IMP → 2 H+ + adenylo-succinate + phosphate + GDP | cytosol | - | EC042_4650 | -
AMPSYN-RXN: adenylosuccinate lyase | adenylo-succinate ⇌ AMP + fumarate | cytosol | - | EC042_1202 | -